B_thetaiotaomicron_VPI5482 (cumbof/muODE): uracil degradation I (reductive)
Organism: an organism or community that the file does not name
8 reactions and 4 genes.

1. N-Carbamoyl-beta-alanine amidohydrolase, EC 3.5.1.6
   2 H+ + H2O + 3-Ureidopropanoate => CO2 + NH3 + beta-Alanine  (cytosol)
   Genes: NC_004663_1_267 or NC_004663_1_895

2. 5,6-Dihydrouracil:NADP+ oxidoreductase, EC 1.3.1.2
   NADP + Hydrouracil <=> H+ + NADPH + Uracil  (cytosol)
   Genes: NC_004663_1_4424 or NC_004663_1_561

3. 5,6-Dihydrothymine:NADP+ oxidoreductase, EC 1.3.1.2
   NADP + Dihydrothymine <=> H+ + NADPH + Thymine  (cytosol)
   Genes: NC_004663_1_4424 or NC_004663_1_561

4. 3-Ureidoisobutyrate amidohydrolase, EC 3.5.1.6
   2 H+ + H2O + 3-Ureidoisobutyrate => CO2 + NH3 + 3-Aminoisobutanoate  (cytosol)
   Genes: NC_004663_1_267 or NC_004663_1_895

5. 5,6-dihydro-5-fluorouracil:NADP+ 5-oxidoreductase, EC 1.3.1.2
   H+ + NADPH + 5-FU <=> NADP + 5-Fluorodihydrouracil  (cytosol)
   Genes: NC_004663_1_4424 or NC_004663_1_561

6. alpha-fluoro-beta-ureidopropionic acid amidohydrolase, EC 3.5.1.6
   2 H+ + H2O + 2-Fluoro-3-ureidopropionic acid => CO2 + NH3 + alpha-Fluoro-beta-alanine  (cytosol)
   Genes: NC_004663_1_267 or NC_004663_1_895

7. 3-Ureidoisobutyrate amidohydrolase, EC 3.5.1.6
   2 H+ + H2O + 3-Ureidoisobutyrate => CO2 + NH3 + D-3-Amino-isobutanoate  (cytosol)
   Genes: NC_004663_1_267 or NC_004663_1_895

8. 3-Ureidoisobutyrate amidohydrolase, EC 3.5.1.6
   2 H+ + H2O + 3-Ureidoisobutyrate => CO2 + NH3 + L-3-Amino-isobutyrate  (cytosol)
   Genes: NC_004663_1_267 or NC_004663_1_895

Genes: NC_004663_1_267, NC_004663_1_895, NC_004663_1_4424, NC_004663_1_561